Reactions with no subsystem in an organism or community that the file does not name (part 11 of 16)
Subsystem of nodulatedPlant (diCenzo-Lab/011_2023_Soybean_FBA), a genome-scale metabolic model of an organism or community that the file does not name. It holds 2409 reactions and 8792 genes.

1523. Leave_R_Linoleoyl-ACP-desaturase_p
   Leave_OXYGEN-MOLECULE + Leave_Oleoyl-ACPs + 2 Leave_PROTON + 2 Leave_Reduced-ferredoxins → Leave_Linoleoyl-ACPs + 2 Leave_Oxidized-ferredoxins + 2 Leave_WATER  (compartment p)

1524. Leave_R_RXN-9549_p
   Leave_Palmitoyl-ACPs + Leave_WATER → Leave_ACP + Leave_PALMITATE + Leave_PROTON  (compartment p)
   Genes: Leave_GN7V-66555

1525. Leave_R_OROTPDECARB-RXN_p
   Leave_OROTIDINE-5-PHOSPHATE + Leave_PROTON → Leave_CARBON-DIOXIDE + Leave_UMP  (compartment p)
   Genes: Leave_GN7V-65730 or Leave_GN7V-47880 or Leave_GN7V-50831 or Leave_GN7V-51377 or Leave_GN7V-57705 or Leave_GN7V-59686

1526. Leave_R_UMPKI-RXN_p
   Leave_ATP + Leave_UMP → Leave_ADP + Leave_UDP  (compartment p)
   Genes: Leave_GN7V-54701 or Leave_GN7V-57850

1527. Leave_R_UDPKIN-RXN_p
   Leave_ATP + Leave_UDP → Leave_ADP + Leave_UTP  (compartment p)
   Genes: Leave_GN7V-52215 or Leave_GN7V-45814 or Leave_GN7V-63860 or Leave_GN7V-56959

1528. Leave_R_PROLINE-MULTI_p
   Leave_ATP + Leave_GLT + Leave_NADPH + Leave_PROTON → Leave_ADP + Leave_L-GLUTAMATE_GAMMA-SEMIALDEHYDE + Leave_NADP + Leave_Pi  (compartment p)

1529. Leave_R_SPONTPRO-RXN_p
   Leave_L-DELTA1-PYRROLINE_5-CARBOXYLATE + Leave_PROTON + Leave_WATER ⇌ Leave_L-GLUTAMATE_GAMMA-SEMIALDEHYDE  (compartment p)

1530. Leave_R_PYRROLINECARBREDUCT-RXN-NADP_p
   Leave_L-DELTA1-PYRROLINE_5-CARBOXYLATE + Leave_NADPH + 2 Leave_PROTON → Leave_NADP + Leave_PRO  (compartment p)
   Genes: Leave_GN7V-47126 or Leave_GN7V-56268

1531. Leave_R_RXN-5282_p
   Leave_Mg-PROTOPORPHYRIN-MONOMETHYL-ESTER + Leave_NADPH + Leave_OXYGEN-MOLECULE + Leave_PROTON → Leave_13-HYDROXY-MAGNESIUM-PROTOPORP + Leave_NADP + Leave_WATER  (compartment p)
   Genes: Leave_GN7V-65070 or Leave_GN7V-67011 or Leave_GN7V-47932 or Leave_GN7V-64080

1532. Leave_R_RXN-5283_p
   Leave_13-HYDROXY-MAGNESIUM-PROTOPORP + Leave_NADPH + Leave_OXYGEN-MOLECULE + Leave_PROTON → Leave_131-OXO-MAGNESIUM-PROTOPORPHYRIN-IX-13-M + Leave_NADP + 2 Leave_WATER  (compartment p)
   Genes: Leave_GN7V-65070 or Leave_GN7V-67011 or Leave_GN7V-47932 or Leave_GN7V-64080

1533. Leave_R_RXN-5284_p
   Leave_131-OXO-MAGNESIUM-PROTOPORPHYRIN-IX-13-M + Leave_NADPH + Leave_OXYGEN-MOLECULE → Leave_DIVINYL-PROTOCHLOROPHYLLIDE-A + Leave_NADP + 2 Leave_WATER  (compartment p)
   Genes: Leave_GN7V-65070 or Leave_GN7V-67011 or Leave_GN7V-47932 or Leave_GN7V-64080

1534. Leave_R_RXN1F-72_p
   Leave_DIVINYL-PROTOCHLOROPHYLLIDE-A + Leave_NADPH + Leave_PROTON → Leave_MONO-VINYL-PROTOCHLOROPHYLLIDE-A + Leave_NADP  (compartment p)

1535. Leave_R_RXN1F-10_p
   Leave_MONO-VINYL-PROTOCHLOROPHYLLIDE-A + Leave_NADPH + Leave_PROTON → Leave_CHLOROPHYLLIDE-A + Leave_NADP  (compartment p)
   Genes: Leave_GN7V-61955 or Leave_GN7V-63065 or Leave_GN7V-46454

1536. Leave_R_RXN-7676_p
   Leave_CHLOROPHYLLIDE-A + Leave_NADPH + Leave_OXYGEN-MOLECULE + 2 Leave_PROTON → Leave_CPD-7015 + Leave_NADP + Leave_WATER  (compartment p)
   Genes: Leave_GN7V-45673 or Leave_GN7V-48871 or Leave_GN7V-51149 or Leave_GN7V-59185 or Leave_GN7V-61387

1537. Leave_R_RXN-7677_p
   Leave_CPD-7015 + Leave_NADPH + Leave_OXYGEN-MOLECULE + Leave_PROTON → Leave_CPD-7014 + Leave_NADP + 2 Leave_WATER  (compartment p)
   Genes: Leave_GN7V-45673 or Leave_GN7V-48871 or Leave_GN7V-51149 or Leave_GN7V-59185 or Leave_GN7V-61387

1538. Leave_R_RXN-7674_p
   Leave_CPD-7014 + Leave_PHYTYL-PYROPHOSPHATE + Leave_PROTON → Leave_CHLOROPHYLL-B + Leave_PPI  (compartment p)

1539. Leave_R_RXN0-5114_p
   Leave_3-P-SERINE + Leave_WATER → Leave_Pi + Leave_SER  (compartment p)
   Genes: Leave_GN7V-61152 or Leave_GN7V-64505

1540. Leave_R_SERINE-O-ACETTRAN-RXN_p
   Leave_ACETYL-COA + Leave_SER → Leave_ACETYLSERINE + Leave_CO-A  (compartment p)
   Genes: Leave_GN7V-44308 or Leave_GN7V-44907 or Leave_GN7V-51161 or Leave_GN7V-52357 or Leave_GN7V-53129 or Leave_GN7V-54891 or Leave_GN7V-55149 or Leave_GN7V-57443 or Leave_GN7V-62125 or Leave_GN7V-63283 or Leave_GN7V-63617 or Leave_GN7V-63880

1541. Leave_R_ACSERLY-RXN_p
   Leave_ACETYLSERINE + Leave_HS → Leave_ACET + Leave_CYS + Leave_PROTON  (compartment p)
   Genes: Leave_GN7V-50667 or Leave_GN7V-42479 or Leave_GN7V-51730 or Leave_GN7V-63511 or Leave_GN7V-57535 or Leave_GN7V-44668 or Leave_GN7V-56155 or Leave_GN7V-49692 or Leave_GN7V-42488 or Leave_GN7V-63010 or Leave_GN7V-52588 or Leave_GN7V-63498 or Leave_GN7V-47216 or Leave_GN7V-42587 or Leave_GN7V-47574 or Leave_GN7V-54571 or Leave_GN7V-56201 or Leave_GN7V-48837 or Leave_GN7V-58988

1542. Leave_R_RXN-7903_p
   Leave_OXYGEN-MOLECULE + 2 Leave_PROTON + 2 Leave_Reduced-ferredoxins + Leave_Stearoyl-ACPs → Leave_Oleoyl-ACPs + 2 Leave_Oxidized-ferredoxins + 2 Leave_WATER  (compartment p)

1543. Leave_R_RXN1F-20_p
   Leave_ATP + Leave_Mg+2 + Leave_PROTOPORPHYRIN_IX + Leave_WATER → Leave_ADP + Leave_Mg-PROTOPORPHYRIN + 3 Leave_PROTON + Leave_Pi  (compartment p)
   Genes: Leave_GN7V-42998 or Leave_GN7V-47184 or Leave_GN7V-47678 or Leave_GN7V-50214 or Leave_GN7V-51355 or Leave_GN7V-53438 or Leave_GN7V-56962 or Leave_GN7V-58834 or Leave_GN7V-59948 or Leave_GN7V-63381 or Leave_GN7V-64120

1544. Leave_R_RXN-Mg-PROTOPORPHYRIN-METHYLESTER-SYN_p
   Leave_Mg-PROTOPORPHYRIN + Leave_S-ADENOSYLMETHIONINE → Leave_ADENOSYL-HOMO-CYS + Leave_Mg-PROTOPORPHYRIN-MONOMETHYL-ESTER  (compartment p)
   Genes: Leave_GN7V-66228 or Leave_GN7V-61878 or Leave_GN7V-63594

1545. Leave_R_RXN-7978_p
   Leave_CPD1F-130 + Leave_NADPH + Leave_OXYGEN-MOLECULE + Leave_PROTON → Leave_CPD1F-131 + Leave_NADP + Leave_WATER  (compartment p)
   Genes: Leave_GN7V-65084 or Leave_GN7V-65254 or Leave_GN7V-40637 or Leave_GN7V-42136 or Leave_GN7V-52084 or Leave_GN7V-52462 or Leave_GN7V-52835 or Leave_GN7V-55112 or Leave_GN7V-55376 or Leave_GN7V-55781 or Leave_GN7V-59812 or Leave_GN7V-62904 or Leave_GN7V-64166

1546. Leave_R_RXN-7985_p
   Leave_ASCORBATE + Leave_CPD1F-131 + Leave_PROTON → Leave_CPD1F-130 + Leave_L-DEHYDRO-ASCORBATE + Leave_WATER  (compartment p)
   Genes: Leave_GN7V-65985 or Leave_GN7V-66458 or Leave_GN7V-49579 or Leave_GN7V-62943

1547. Leave_R_RXN-9523_p
   Leave_Hexanoyl-ACPs + Leave_MALONYL-ACP + Leave_PROTON → Leave_3-Oxo-octanoyl-ACPs + Leave_ACP + Leave_CARBON-DIOXIDE  (compartment p)
   Genes: Leave_GN7V-56671 or Leave_GN7V-63542 or Leave_GN7V-67204

1548. Leave_R_RXN-9524_p
   Leave_3-Oxo-octanoyl-ACPs + Leave_NADPH + Leave_PROTON → Leave_3-Hydroxy-octanoyl-ACPs + Leave_NADP  (compartment p)

1549. Leave_R_4.2.1.59-RXN_p
   Leave_3-Hydroxy-octanoyl-ACPs → Leave_2-Octenoyl-ACPs + Leave_WATER  (compartment p)

1550. Leave_R_RXN-9659_p
   Leave_2-Octenoyl-ACPs + Leave_NADH + Leave_PROTON → Leave_NAD + Leave_Octanoyl-ACPs  (compartment p)
   Genes: Leave_GN7V-46389 or Leave_GN7V-45053 or Leave_GN7V-40755 or Leave_GN7V-51787

1551. Leave_R_RXN-9527_p
   Leave_MALONYL-ACP + Leave_Octanoyl-ACPs + Leave_PROTON → Leave_3-oxo-decanoyl-ACPs + Leave_ACP + Leave_CARBON-DIOXIDE  (compartment p)
   Genes: Leave_GN7V-56671 or Leave_GN7V-63542 or Leave_GN7V-67204

1552. Leave_R_RXN-9528_p
   Leave_3-oxo-decanoyl-ACPs + Leave_NADPH + Leave_PROTON → Leave_Beta-hydroxydecanoyl-ACPs + Leave_NADP  (compartment p)

1553. Leave_R_RXN-9655_p
   Leave_Beta-hydroxydecanoyl-ACPs → Leave_Trans-D2-decenoyl-ACPs + Leave_WATER  (compartment p)

1554. Leave_R_RXN-9660_p
   Leave_NADH + Leave_PROTON + Leave_Trans-D2-decenoyl-ACPs → Leave_Decanoyl-ACPs + Leave_NAD  (compartment p)
   Genes: Leave_GN7V-46389 or Leave_GN7V-45053 or Leave_GN7V-40755 or Leave_GN7V-51787

1555. Leave_R_RXN-9531_p
   Leave_Decanoyl-ACPs + Leave_MALONYL-ACP + Leave_PROTON → Leave_3-oxo-dodecanoyl-ACPs + Leave_ACP + Leave_CARBON-DIOXIDE  (compartment p)
   Genes: Leave_GN7V-56671 or Leave_GN7V-63542 or Leave_GN7V-67204

1556. Leave_R_RXN-9532_p
   Leave_3-oxo-dodecanoyl-ACPs + Leave_NADPH + Leave_PROTON → Leave_NADP + Leave_R-3-hydroxydodecanoyl-ACPs  (compartment p)

1557. Leave_R_RXN-9533_p
   Leave_R-3-hydroxydodecanoyl-ACPs → Leave_Dodec-2-enoyl-ACPs + Leave_WATER  (compartment p)

1558. Leave_R_RXN-9661_p
   Leave_Dodec-2-enoyl-ACPs + Leave_NADH + Leave_PROTON → Leave_Dodecanoyl-ACPs + Leave_NAD  (compartment p)
   Genes: Leave_GN7V-46389 or Leave_GN7V-45053 or Leave_GN7V-40755 or Leave_GN7V-51787

1559. Leave_R_RXN-9535_p
   Leave_Dodecanoyl-ACPs + Leave_MALONYL-ACP + Leave_PROTON → Leave_3-oxo-myristoyl-ACPs + Leave_ACP + Leave_CARBON-DIOXIDE  (compartment p)
   Genes: Leave_GN7V-56671 or Leave_GN7V-63542 or Leave_GN7V-67204

1560. Leave_R_RXN-9536_p
   Leave_3-oxo-myristoyl-ACPs + Leave_NADPH + Leave_PROTON → Leave_NADP + Leave_R-3-hydroxymyristoyl-ACPs  (compartment p)

1561. Leave_R_RXN-9537_p
   Leave_R-3-hydroxymyristoyl-ACPs → Leave_Tetradec-2-enoyl-ACPs + Leave_WATER  (compartment p)

1562. Leave_R_RXN-9662_p
   Leave_NADH + Leave_PROTON + Leave_Tetradec-2-enoyl-ACPs → Leave_Myristoyl-ACPs + Leave_NAD  (compartment p)
   Genes: Leave_GN7V-46389 or Leave_GN7V-45053 or Leave_GN7V-40755 or Leave_GN7V-51787

1563. Leave_R_RXN-9539_p
   Leave_MALONYL-ACP + Leave_Myristoyl-ACPs + Leave_PROTON → Leave_3-oxo-palmitoyl-ACPs + Leave_ACP + Leave_CARBON-DIOXIDE  (compartment p)
   Genes: Leave_GN7V-56671 or Leave_GN7V-63542 or Leave_GN7V-67204

1564. Leave_R_RXN-9540_p
   Leave_3-oxo-palmitoyl-ACPs + Leave_NADPH + Leave_PROTON → Leave_NADP + Leave_R-3-Hydroxypalmitoyl-ACPs  (compartment p)

1565. Leave_R_4.2.1.61-RXN_p
   Leave_R-3-Hydroxypalmitoyl-ACPs → Leave_2-Hexadecenoyl-ACPs + Leave_WATER  (compartment p)

1566. Leave_R_RXN-9663_p
   Leave_2-Hexadecenoyl-ACPs + Leave_NADH + Leave_PROTON → Leave_NAD + Leave_Palmitoyl-ACPs  (compartment p)
   Genes: Leave_GN7V-46389 or Leave_GN7V-45053 or Leave_GN7V-40755 or Leave_GN7V-51787

1567. Leave_R_RXN-9635_p
   Leave_NADH + Leave_Octadec-2-enoyl-ACPs + Leave_PROTON → Leave_NAD + Leave_Stearoyl-ACPs  (compartment p)
   Genes: Leave_GN7V-46389 or Leave_GN7V-45053 or Leave_GN7V-40755 or Leave_GN7V-51787

1568. Leave_R_RXN-9658_p
   Leave_Hex-2-enoyl-ACPs + Leave_NADH + Leave_PROTON → Leave_Hexanoyl-ACPs + Leave_NAD  (compartment p)
   Genes: Leave_GN7V-46389 or Leave_GN7V-45053 or Leave_GN7V-40755 or Leave_GN7V-51787

1569. Leave_R_RXN0-1461_p
   Leave_COPROPORPHYRINOGEN_III + Leave_OXYGEN-MOLECULE + 2 Leave_PROTON → 2 Leave_CARBON-DIOXIDE + Leave_PROTOPORPHYRINOGEN + 2 Leave_WATER  (compartment p)
   Genes: Leave_GN7V-53535

1570. Leave_R_PROTOPORGENOXI-RXN_p
   3 Leave_OXYGEN-MOLECULE + Leave_PROTOPORPHYRINOGEN → 3 Leave_HYDROGEN-PEROXIDE + Leave_PROTOPORPHYRIN_IX  (compartment p)
   Genes: Leave_GN7V-66107 or Leave_GN7V-43672 or Leave_GN7V-55416 or Leave_GN7V-57197

1571. Leave_R_RXN0-884-NADP_p
   Leave_HYDROXY-METHYL-BUTENYL-DIP + Leave_NADPH + Leave_PROTON → Leave_CPD-4211 + Leave_NADP + Leave_WATER  (compartment p)
   Genes: Leave_GN7V-51486 or Leave_GN7V-58447

1572. Leave_R_GPPSYN-RXN_p
   Leave_CPD-4211 + Leave_DELTA3-ISOPENTENYL-PP → Leave_GERANYL-PP + Leave_PPI  (compartment p)
   Genes: Leave_GN7V-64966 or Leave_GN7V-42704 or Leave_GN7V-44331 or Leave_GN7V-45670 or Leave_GN7V-45865 or Leave_GN7V-50648 or Leave_GN7V-56020 or Leave_GN7V-60540 or Leave_GN7V-60750

1573. Leave_R_IPPISOM-RXN_p
   Leave_DELTA3-ISOPENTENYL-PP ⇌ Leave_CPD-4211  (compartment p)
   Genes: Leave_GN7V-65186 or Leave_GN7V-40787 or Leave_GN7V-52738

1574. Leave_R_RXN0-884-NAD_p
   Leave_HYDROXY-METHYL-BUTENYL-DIP + Leave_NADH + Leave_PROTON → Leave_CPD-4211 + Leave_NAD + Leave_WATER  (compartment p)
   Genes: Leave_GN7V-51486 or Leave_GN7V-58447

1575. Leave_R_SULFATE-ADENYLYLTRANS-RXN_p
   Leave_ATP + Leave_PROTON + Leave_SULFATE → Leave_APS + Leave_PPI  (compartment p)
   Genes: Leave_GN7V-45513 or Leave_GN7V-49196 or Leave_GN7V-48687 or Leave_GN7V-45934

1576. Leave_R_SULFITE-REDUCTASE-FERREDOXIN-RXN_p
   8 Leave_PROTON + 6 Leave_Reduced-ferredoxins + Leave_SO3 → Leave_HS + 6 Leave_Oxidized-ferredoxins + 3 Leave_WATER  (compartment p)
   Genes: Leave_GN7V-41969 or Leave_GN7V-46385

1577. Leave_R_UROGENDECARBOX-RXN_p
   4 Leave_PROTON + Leave_UROPORPHYRINOGEN-III → 4 Leave_CARBON-DIOXIDE + Leave_COPROPORPHYRINOGEN_III  (compartment p)
   Genes: Leave_GN7V-57544 or Leave_GN7V-43289 or Leave_GN7V-54253 or Leave_GN7V-54443

1578. Leave_R_RXN-961_p
   Leave_D-RIBULOSE-15-P2 + Leave_OXYGEN-MOLECULE → Leave_CPD-67 + Leave_G3P + 2 Leave_PROTON  (compartment p)

1579. Leave_R_HISTAMINOTRANS-RXN_p
   Leave_GLT + Leave_IMIDAZOLE-ACETOL-P → Leave_2-KETOGLUTARATE + Leave_L-HISTIDINOL-P  (compartment p)
   Genes: Leave_GN7V-50429

1580. Leave_R_PREPHENATE-TRANSAMINE-RXN_p
   Leave_2-KETOGLUTARATE + Leave_CPD-659 ⇌ Leave_GLT + Leave_PREPHENATE  (compartment p)
   Genes: Leave_GN7V-55492 or Leave_GN7V-63780 or Leave_GN7V-48344 or Leave_GN7V-50509 or Leave_GN7V-62172 or Leave_GN7V-48800

1581. Leave_R_N-ACETYLTRANSFER-RXN_p
   Leave_ACETYL-COA + Leave_GLT → Leave_ACETYL-GLU + Leave_CO-A + Leave_PROTON  (compartment p)
   Genes: Leave_GN7V-51446 or Leave_GN7V-61709 or Leave_GN7V-55757 or Leave_GN7V-60143 or Leave_GN7V-53967 or Leave_GN7V-41618 or Leave_GN7V-55969 or Leave_GN7V-66797

1582. Leave_R_CHORISMATEMUT-RXN_p
   Leave_CHORISMATE ⇌ Leave_PREPHENATE  (compartment p)
   Genes: Leave_GN7V-45275 or Leave_GN7V-45615 or Leave_GN7V-46501 or Leave_GN7V-48809 or Leave_GN7V-52517 or Leave_GN7V-54594 or Leave_GN7V-55406 or Leave_GN7V-58256 or Leave_GN7V-63093 or Leave_GN7V-64424

1583. Leave_R_SHIKIMATE-KINASE-RXN_p
   Leave_ATP + Leave_SHIKIMATE → Leave_ADP + Leave_PROTON + Leave_SHIKIMATE-5P  (compartment p)
   Genes: Leave_GN7V-65606 or Leave_GN7V-45203 or Leave_GN7V-45384 or Leave_GN7V-49437 or Leave_GN7V-60907 or Leave_GN7V-64216

1584. Leave_R_UROGENIIISYN-RXN_p
   Leave_HYDROXYMETHYLBILANE → Leave_UROPORPHYRINOGEN-III + Leave_WATER  (compartment p)
   Genes: Leave_GN7V-57424 or Leave_GN7V-58710

1585. Leave_R_RXN-9634_p
   Leave_R-3-hydroxystearoyl-ACPs → Leave_Octadec-2-enoyl-ACPs + Leave_WATER  (compartment p)

1586. Leave_R_ASPARTATEKIN-RXN_p
   Leave_ATP + Leave_L-ASPARTATE → Leave_ADP + Leave_L-BETA-ASPARTYL-P  (compartment p)
   Genes: Leave_GN7V-42560 or Leave_GN7V-43545 or Leave_GN7V-44712 or Leave_GN7V-49052 or Leave_GN7V-54425 or Leave_GN7V-60591 or Leave_GN7V-64126

1587. Leave_R_CMPKI-RXN_p
   Leave_ATP + Leave_CMP → Leave_ADP + Leave_CDP  (compartment p)
   Genes: Leave_GN7V-54701 or Leave_GN7V-57850

1588. Leave_R_GLY3KIN-RXN_p
   Leave_ATP + Leave_GLYCERATE → Leave_ADP + Leave_G3P + Leave_PROTON  (compartment p)
   Genes: Leave_GN7V-41514 or Leave_GN7V-45904

1589. Leave_R_PHOSPHORIBULOKINASE-RXN_p
   Leave_ATP + Leave_RIBULOSE-5P → Leave_ADP + Leave_D-RIBULOSE-15-P2 + Leave_PROTON  (compartment p)
   Genes: Leave_GN7V-45042 or Leave_GN7V-46588

1590. Leave_R_AICARSYN-RXN_p
   Leave_P-RIBOSYL-4-SUCCCARB-AMINOIMIDAZOLE → Leave_AICAR + Leave_FUM  (compartment p)
   Genes: Leave_GN7V-46458 or Leave_GN7V-54955 or Leave_GN7V-64295

1591. Leave_R_RIB5PISOM-RXN_p
   Leave_RIBOSE-5P ⇌ Leave_RIBULOSE-5P  (compartment p)
   Genes: Leave_GN7V-65029 or Leave_GN7V-65221 or Leave_GN7V-65586 or Leave_GN7V-44832 or Leave_GN7V-49691 or Leave_GN7V-49897 or Leave_GN7V-51962 or Leave_GN7V-57111

1592. Leave_R_RIBULP3EPIM-RXN_p
   Leave_RIBULOSE-5P ⇌ Leave_XYLULOSE-5-PHOSPHATE  (compartment p)
   Genes: Leave_GN7V-41309 or Leave_GN7V-41776 or Leave_GN7V-44965 or Leave_GN7V-61836

1593. Leave_R_RXN-9520_p
   Leave_R-3-hydroxyhexanoyl-ACPs → Leave_Hex-2-enoyl-ACPs + Leave_WATER  (compartment p)

1594. Leave_R_IMIDPHOSDEHYD-RXN_p
   Leave_D-ERYTHRO-IMIDAZOLE-GLYCEROL-P → Leave_IMIDAZOLE-ACETOL-P + Leave_WATER  (compartment p)
   Genes: Leave_GN7V-43656 or Leave_GN7V-46424 or Leave_GN7V-59941

1595. Leave_R_CELLULOSE-SYNTHASE-UDP-FORMING-RXN_c
   Leave_UDP-GLUCOSE → Leave_CELLULOSE + Leave_PROTON + Leave_UDP  (cytosol)
   Genes: Leave_GN7V-65475 or Leave_GN7V-41012 or Leave_GN7V-41082 or Leave_GN7V-42567 or Leave_GN7V-42790 or Leave_GN7V-44026 or Leave_GN7V-44174 or Leave_GN7V-44503 or Leave_GN7V-44858 or Leave_GN7V-44897 or Leave_GN7V-45176 or Leave_GN7V-45179 or Leave_GN7V-45264 or Leave_GN7V-45639 or Leave_GN7V-45903 or Leave_GN7V-46533 or Leave_GN7V-46755 or Leave_GN7V-46950 or Leave_GN7V-47758 or Leave_GN7V-47877 or Leave_GN7V-48070 or Leave_GN7V-48115 or Leave_GN7V-48358 or Leave_GN7V-48919 or Leave_GN7V-49792 or Leave_GN7V-50888 or Leave_GN7V-51037 or Leave_GN7V-51192 or Leave_GN7V-53794 or Leave_GN7V-53955 or Leave_GN7V-53987 or Leave_GN7V-54811 or Leave_GN7V-55070 or Leave_GN7V-55747 or Leave_GN7V-56222 or Leave_GN7V-56713 or Leave_GN7V-57147 or Leave_GN7V-57756 or Leave_GN7V-57979 or Leave_GN7V-58575 or Leave_GN7V-58597 or Leave_GN7V-59794 or Leave_GN7V-60258 or Leave_GN7V-60543 or Leave_GN7V-60598 or Leave_GN7V-61318 or Leave_GN7V-62414 or Leave_GN7V-62938 or Leave_GN7V-62964 or Leave_GN7V-63045 or Leave_GN7V-63252 or Leave_GN7V-63476 or Leave_GN7V-63528

1596. Leave_R_DIAMINOPIMEPIM-RXN_p
   Leave_LL-DIAMINOPIMELATE ⇌ Leave_MESO-DIAMINOPIMELATE  (compartment p)
   Genes: Leave_GN7V-56552 or Leave_GN7V-62720

1597. Leave_R_IPPISOM-RXN_c
   Leave_DELTA3-ISOPENTENYL-PP ⇌ Leave_CPD-4211  (cytosol)
   Genes: Leave_GN7V-65186 or Leave_GN7V-40787 or Leave_GN7V-52738

1598. Leave_R_PHENYLALANINE-AMMONIA-LYASE-RXN_c
   Leave_PHE → Leave_AMMONIUM + Leave_CPD-674  (cytosol)
   Genes: Leave_GN7V-43974 or Leave_GN7V-44073 or Leave_GN7V-49999 or Leave_GN7V-53008 or Leave_GN7V-55390 or Leave_GN7V-61343 or Leave_GN7V-63379 or Leave_GN7V-63870

1599. Leave_R_PHOSPHOGLUCMUT-RXN_p
   Leave_GLC-1-P ⇌ Leave_GLC-6-P  (compartment p)
   Genes: Leave_GN7V-50206 or Leave_GN7V-55679

1600. Leave_R_PHOSPHOMEVALONATE-KINASE-RXN_x
   Leave_ATP + Leave_CPD-499 → Leave_ADP + Leave_CPD-641  (compartment x)
   Genes: Leave_GN7V-52565 or Leave_GN7V-63151

1601. Leave_R_DIPHOSPHOMEVALONTE-DECARBOXYLASE-RXN_x
   Leave_ATP + Leave_CPD-641 → Leave_ADP + Leave_CARBON-DIOXIDE + Leave_DELTA3-ISOPENTENYL-PP + Leave_Pi  (compartment x)
   Genes: Leave_GN7V-40834 or Leave_GN7V-63310

1602. Leave_R_IPPISOM-RXN_x
   Leave_DELTA3-ISOPENTENYL-PP ⇌ Leave_CPD-4211  (compartment x)
   Genes: Leave_GN7V-65186 or Leave_GN7V-40787 or Leave_GN7V-52738

1603. Leave_R_PRAISOM-RXN_p
   Leave_N-5-PHOSPHORIBOSYL-ANTHRANILATE ⇌ Leave_CARBOXYPHENYLAMINO-DEOXYRIBULOSE-P  (compartment p)
   Genes: Leave_GN7V-46890 or Leave_GN7V-47929

1604. Leave_R_RXN-14047_c
   Leave_CIT → Leave_THREO-DS-ISO-CITRATE  (cytosol)
   Genes: Leave_GN7V-65505 or Leave_GN7V-65581 or Leave_GN7V-66543 or Leave_GN7V-66916 or Leave_GN7V-60027 or Leave_GN7V-52038 or Leave_GN7V-56776 or Leave_GN7V-58050 or Leave_GN7V-55513 or Leave_GN7V-42623 or Leave_GN7V-46281 or Leave_GN7V-54208 or Leave_GN7V-56050 or Leave_GN7V-58920

1605. Leave_R_RXN-14301_c
   Leave_MET → Leave_CPD-15056 + Leave_CPD-7671 + Leave_PROTON  (cytosol)
   Genes: Leave_GN7V-46373 or Leave_GN7V-57871 or Leave_GN7V-42135 or Leave_GN7V-64903 or Leave_GN7V-66305

1606. Leave_R_RXN-15121_c
   Leave_CPD-15056 → Leave_CPD-16013  (cytosol)

1607. Leave_R_RXN-15125_c
   Leave_SER → Leave_2-AMINOACRYLATE + Leave_PROTON + Leave_WATER  (cytosol)
   Genes: Leave_GN7V-64301 or Leave_GN7V-57026

1608. Leave_R_RXN-15124_c
   Leave_2-AMINOACRYLATE → Leave_CPD-16015  (cytosol)

1609. Leave_R_RXN0-6491_c
   Leave_DI-H-OROTATE + Leave_Ubiquinones → Leave_OROTATE + Leave_Ubiquinols  (cytosol)
   Genes: Leave_GN7V-51930 or Leave_GN7V-62675

1610. Leave_R_RXNQT-4305_c
   Leave_L-GAMMA-GLUTAMYLCYSTEINE → Leave_5-OXOPROLINE + Leave_CYS  (cytosol)

1611. Leave_R_THYMIDYLATESYN-RXN_m
   Leave_DUMP + Leave_METHYLENE-THF → Leave_DIHYDROFOLATE + Leave_TMP  (mitochondrion)
   Genes: Leave_GN7V-54769 or Leave_GN7V-59039 or Leave_GN7V-62268 or Leave_GN7V-62526 or Leave_G-7081

1612. Leave_R_DIHYDROFOLATEREDUCT-RXN_m
   Leave_DIHYDROFOLATE + Leave_NADPH + Leave_PROTON → Leave_NADP + Leave_THF  (mitochondrion)
   Genes: Leave_G-7081 or Leave_GN7V-65138 or Leave_GN7V-66144 or Leave_GN7V-67142 or Leave_GN7V-62526 or Leave_GN7V-59039 or Leave_GN7V-54769 or Leave_GN7V-62268 or Leave_G-7081

1613. Leave_R_ISOCITDEH-RXN_m
   Leave_NADP + Leave_THREO-DS-ISO-CITRATE ⇌ Leave_2-KETOGLUTARATE + Leave_CARBON-DIOXIDE + Leave_NADPH  (mitochondrion)
   Genes: Leave_GN7V-41191 or Leave_GN7V-41964 or Leave_GN7V-49349 or Leave_GN7V-50896 or Leave_GN7V-54368 or Leave_GN7V-59138

1614. Leave_R_2OXOGLUTARATEDEH-RXN_m
   Leave_2-KETOGLUTARATE + Leave_CO-A + Leave_NAD → Leave_CARBON-DIOXIDE + Leave_NADH + Leave_SUC-COA  (mitochondrion)

1615. Leave_R_MALATE-DEH-RXN_m
   Leave_MAL + Leave_NAD ⇌ Leave_NADH + Leave_OXALACETIC_ACID + Leave_PROTON  (mitochondrion)
   Genes: Leave_GN7V-64411 or Leave_GN7V-63744 or Leave_GN7V-62670 or Leave_GN7V-61234 or Leave_GN7V-60222 or Leave_GN7V-58493 or Leave_GN7V-55246 or Leave_GN7V-52413 or Leave_GN7V-51674 or Leave_GN7V-43584 or Leave_GN7V-43515 or Leave_GN7V-41749 or Leave_GN7V-41749 or Leave_GN7V-43515 or Leave_GN7V-43584 or Leave_GN7V-51674 or Leave_GN7V-52413 or Leave_GN7V-55246 or Leave_GN7V-58493 or Leave_GN7V-60222 or Leave_GN7V-61234 or Leave_GN7V-62670 or Leave_GN7V-63744 or Leave_GN7V-64411

1616. Leave_R_NADH-DEHYDROG-A-RXN_m
   Leave_NADH + 5 Leave_PROTON + Leave_Ubiquinones → Leave_NAD + 4 Leave_Pumped-PROTON + Leave_Ubiquinols  (mitochondrion)
   Genes: Leave_GN7V-61469 or Leave_GN7V-43324 or Leave_GN7V-51945 or Leave_GN7V-53195 or Leave_GN7V-51519 or Leave_GN7V-60364 or Leave_GN7V-64605 or Leave_GN7V-64651 or Leave_GN7V-64700 or Leave_GN7V-64736 or Leave_GN7V-64766 or Leave_GN7V-64956 or Leave_GN7V-65924 or Leave_GN7V-66134 or Leave_GN7V-66148 or Leave_GN7V-66244 or Leave_GN7V-66433 or Leave_GN7V-66604 or Leave_GN7V-66760 or Leave_GN7V-66990 or Leave_GN7V-67019 or Leave_GN7V-67251 or Leave_GN7V-41811 or Leave_GN7V-41976 or Leave_GN7V-42149 or Leave_GN7V-42166 or Leave_GN7V-42450 or Leave_GN7V-42641 or Leave_GN7V-42824 or Leave_GN7V-42862 or Leave_GN7V-43091 or Leave_GN7V-43140 or Leave_GN7V-44101 or Leave_GN7V-44337 or Leave_GN7V-44580 or Leave_GN7V-44741 or Leave_GN7V-44991 or Leave_GN7V-45258 or Leave_GN7V-45525 or Leave_GN7V-45899 or Leave_GN7V-46053 or Leave_GN7V-46084 or Leave_GN7V-46600 or Leave_GN7V-47457 or Leave_GN7V-47583 or Leave_GN7V-48293 or Leave_GN7V-48671 or Leave_GN7V-50341 or Leave_GN7V-51214 or Leave_GN7V-51373 or Leave_GN7V-52547 or Leave_GN7V-52715 or Leave_GN7V-52918 or Leave_GN7V-53909 or Leave_GN7V-53974 or Leave_GN7V-54144 or Leave_GN7V-55921 or Leave_GN7V-56269 or Leave_GN7V-56512 or Leave_GN7V-56885 or Leave_GN7V-57916 or Leave_GN7V-57946 or Leave_GN7V-58072 or Leave_GN7V-58407 or Leave_GN7V-58677 or Leave_GN7V-59238 or Leave_GN7V-59241 or Leave_GN7V-60934 or Leave_GN7V-60939 or Leave_GN7V-60949 or Leave_GN7V-61421 or Leave_GN7V-62106 or Leave_GN7V-62157 or Leave_GN7V-62370 or Leave_GN7V-62485 or Leave_GN7V-62486 or Leave_GN7V-62658 or Leave_GN7V-62792 or Leave_GN7V-63210 or Leave_GN7V-63566 or Leave_GN7V-63732 or Leave_GN7V-63803 or Leave_GN7V-64124 or Leave_GN7V-64210

1617. Leave_R_2-KETO-ADIPATE-DEHYDROG-RXN_m
   Leave_2K-ADIPATE + Leave_CO-A + Leave_NAD → Leave_CARBON-DIOXIDE + Leave_GLUTARYL-COA + Leave_NADH  (mitochondrion)

1618. Leave_R_GLUTARYL-COA-DEHYDROG-RXN_m
   Leave_FAD + Leave_GLUTARYL-COA + Leave_PROTON → Leave_FADH2 + Leave_GLUTACONYL-COA  (mitochondrion)

1619. Leave_R_FAD_reg_m
   Leave_FADH2 + Leave_Ubiquinones → Leave_FAD + Leave_PROTON + Leave_Ubiquinols  (mitochondrion)

1620. Leave_R_1.10.2.2-RXN_m
   2 Leave_Cytochromes-C-Oxidized + 2 Leave_PROTON + Leave_Ubiquinols → 2 Leave_Cytochromes-C-Reduced + 4 Leave_Pumped-PROTON + Leave_Ubiquinones  (mitochondrion)
   Genes: Leave_GN7V-62533 or Leave_GN7V-58054 or Leave_GN7V-56641 or Leave_GN7V-50242 or Leave_GN7V-58854 or Leave_GN7V-58656 or Leave_GN7V-65609

1621. Leave_R_CYTOCHROME-C-OXIDASE-RXN_m
   4 Leave_Cytochromes-C-Reduced + Leave_OXYGEN-MOLECULE + 8 Leave_PROTON → 4 Leave_Cytochromes-C-Oxidized + 4 Leave_Pumped-PROTON + 2 Leave_WATER  (mitochondrion)
   Genes: Leave_GN7V-64745 or Leave_GN7V-64942 or Leave_GN7V-65492 or Leave_GN7V-66112 or Leave_GN7V-66335 or Leave_GN7V-66408 or Leave_GN7V-67132 or Leave_GN7V-40494 or Leave_GN7V-43583 or Leave_GN7V-44134 or Leave_GN7V-48949 or Leave_GN7V-52361 or Leave_GN7V-55853 or Leave_GN7V-57584 or Leave_GN7V-58965 or Leave_GN7V-61741

1622. Leave_R_GALACTONOLACTONE-DEHYDROGENASE-RXN_m
   Leave_CPD-330 + 2 Leave_Cytochromes-C-Oxidized → Leave_ASCORBATE + 2 Leave_Cytochromes-C-Reduced + 3 Leave_PROTON  (mitochondrion)
   Genes: Leave_GN7V-51519 or Leave_GN7V-60364

1623. Leave_R_RXN0-1134_m
   Leave_Enzyme-N6-lipoyl-L-lysine + Leave_PROTON + Leave_PYRUVATE → Leave_CARBON-DIOXIDE + Leave_Enzyme-N6-S-acetyldihydrolipoyl-L-lysine  (mitochondrion)
   Genes: Leave_GN7V-66878 or Leave_GN7V-40604 or Leave_GN7V-41167 or Leave_GN7V-42546 or Leave_GN7V-42893 or Leave_GN7V-43790 or Leave_GN7V-47748 or Leave_GN7V-53347 or Leave_GN7V-55230 or Leave_GN7V-58083 or Leave_GN7V-60183 or Leave_GN7V-60989 or Leave_GN7V-61290 or Leave_GN7V-61487 or Leave_GN7V-62290 or Leave_GN7V-63345 or Leave_GN7V-63509

1624. Leave_R_RXN0-1133_m
   Leave_CO-A + Leave_Enzyme-N6-S-acetyldihydrolipoyl-L-lysine → Leave_ACETYL-COA + Leave_Enzyme-N6-dihydrolipoyl-L-lysine  (mitochondrion)
   Genes: Leave_GN7V-60478 or Leave_GN7V-57659 or Leave_GN7V-63380 or Leave_GN7V-62858 or Leave_GN7V-56825 or Leave_GN7V-54436 or Leave_GN7V-41574 or Leave_GN7V-47075

1625. Leave_R_ACETYL-COA-ACETYLTRANSFER-RXN_m
   2 Leave_ACETYL-COA ⇌ Leave_ACETOACETYL-COA + Leave_CO-A  (mitochondrion)
   Genes: Leave_GN7V-51440 or Leave_GN7V-48250 or Leave_GN7V-47291 or Leave_GN7V-40728

1626. Leave_R_ACTCOA_m
   Leave_3-KETOBUTYRATE + Leave_ACETYL-COA ⇌ Leave_ACETOACETYL-COA + Leave_ACET  (mitochondrion)

1627. Leave_R_SUCCCOASYN-RXN_m
   Leave_ATP + Leave_CO-A + Leave_SUC ⇌ Leave_ADP + Leave_Pi + Leave_SUC-COA  (mitochondrion)
   Genes: Leave_GN7V-46446 or Leave_GN7V-46353 or Leave_GN7V-63451 or Leave_GN7V-42688 or Leave_GN7V-64990 or Leave_GN7V-66676

1628. Leave_R_Mitochondrial_ATP_Synthase_m
   3 Leave_ADP + 3 Leave_Pi + 10 Leave_Pumped-PROTON → 3 Leave_ATP + 7 Leave_PROTON + 3 Leave_WATER  (mitochondrion)

1629. Leave_R_ADENYL-KIN-RXN_m
   Leave_AMP + Leave_ATP → 2 Leave_ADP  (mitochondrion)
   Genes: Leave_GN7V-66511 or Leave_GN7V-42186 or Leave_GN7V-42576 or Leave_GN7V-43034 or Leave_GN7V-43101 or Leave_GN7V-43222 or Leave_GN7V-45076 or Leave_GN7V-46322 or Leave_GN7V-46627 or Leave_GN7V-47378 or Leave_GN7V-47649 or Leave_GN7V-47889 or Leave_GN7V-56104 or Leave_GN7V-58443 or Leave_GN7V-58456 or Leave_GN7V-60018 or Leave_GN7V-62314 or Leave_GN7V-63430 or Leave_GN7V-63706 or Leave_GN7V-64152

1630. Leave_R_GLUTAMINESYN-RXN_m
   Leave_AMMONIUM + Leave_ATP + Leave_GLT → Leave_ADP + Leave_GLN + Leave_PROTON + Leave_Pi  (mitochondrion)
   Genes: Leave_GN7V-47920 or Leave_GN7V-50185 or Leave_GN7V-50283 or Leave_GN7V-53236 or Leave_GN7V-55666 or Leave_GN7V-56667 or Leave_GN7V-56833 or Leave_GN7V-56947 or Leave_GN7V-57534 or Leave_GN7V-60144 or Leave_GN7V-61211 or Leave_GN7V-61885 or Leave_GN7V-63540 or Leave_GN7V-63589

1631. Leave_R_SPONTPRO-RXN_m
   Leave_L-DELTA1-PYRROLINE_5-CARBOXYLATE + Leave_PROTON + Leave_WATER ⇌ Leave_L-GLUTAMATE_GAMMA-SEMIALDEHYDE  (mitochondrion)

1632. Leave_R_ORNITHINE-GLU-AMINOTRANSFORASE-RXN_m
   Leave_2-KETOGLUTARATE + Leave_L-ORNITHINE ⇌ Leave_GLT + Leave_L-GLUTAMATE_GAMMA-SEMIALDEHYDE  (mitochondrion)

1633. Leave_R_GLUTAMATE-DEHYDROGENASE-RXN_m
   Leave_GLT + Leave_NAD + Leave_WATER → Leave_2-KETOGLUTARATE + Leave_AMMONIUM + Leave_NADH + Leave_PROTON  (mitochondrion)
   Genes: Leave_GN7V-53809 or Leave_GN7V-45912 or Leave_GN7V-63547 or Leave_GN7V-50276 or Leave_GN7V-42302 or Leave_GN7V-61333 or Leave_GN7V-43745 or Leave_GN7V-63988

1634. Leave_R_GABATRANSAM-RXN_m
   Leave_2-KETOGLUTARATE + Leave_4-AMINO-BUTYRATE → Leave_GLT + Leave_SUCC-S-ALD  (mitochondrion)
   Genes: Leave_GN7V-44898 or Leave_GN7V-43999 or Leave_GN7V-42516

1635. Leave_R_SUCCINATE-SEMIALDEHYDE-DEHYDROGENASE-RXN_m
   Leave_NAD + Leave_SUCC-S-ALD + Leave_WATER → Leave_NADH + 2 Leave_PROTON + Leave_SUC  (mitochondrion)
   Genes: Leave_GN7V-65511 or Leave_GN7V-41607 or Leave_GN7V-44690 or Leave_GN7V-45074 or Leave_GN7V-49336 or Leave_GN7V-61017

1636. Leave_R_SUCCINATE-DEHYDROGENASE-UBIQUINONE-RXN_m
   Leave_SUC + Leave_Ubiquinones → Leave_FUM + Leave_Ubiquinols  (mitochondrion)
   Genes: Leave_GN7V-65585 or Leave_GN7V-66774 or Leave_GN7V-66813 or Leave_GN7V-66886 or Leave_GN7V-40883 or Leave_GN7V-41030 or Leave_GN7V-41904 or Leave_GN7V-43189 or Leave_GN7V-43280 or Leave_GN7V-44584 or Leave_GN7V-49820 or Leave_GN7V-51034 or Leave_GN7V-54196 or Leave_GN7V-59074 or Leave_GN7V-63624

1637. Leave_R_FUMHYDR-RXN_m
   Leave_FUM + Leave_WATER → Leave_MAL  (mitochondrion)
   Genes: Leave_GN7V-66579 or Leave_GN7V-57502 or Leave_GN7V-60779 or Leave_GN7V-63142

1638. Leave_R_ACONITATEDEHYDR-RXN_m
   Leave_CIT ⇌ Leave_CIS-ACONITATE + Leave_WATER  (mitochondrion)
   Genes: Leave_GN7V-65505 or Leave_GN7V-65581 or Leave_GN7V-66543 or Leave_GN7V-66916 or Leave_GN7V-42623 or Leave_GN7V-46281 or Leave_GN7V-52038 or Leave_GN7V-54208 or Leave_GN7V-55513 or Leave_GN7V-56050 or Leave_GN7V-56776 or Leave_GN7V-58050 or Leave_GN7V-58920 or Leave_GN7V-60027

1639. Leave_R_ACONITATEHYDR-RXN_m
   Leave_CIS-ACONITATE + Leave_WATER → Leave_THREO-DS-ISO-CITRATE  (mitochondrion)
   Genes: Leave_GN7V-52038 or Leave_GN7V-58050 or Leave_GN7V-56776 or Leave_GN7V-60027 or Leave_GN7V-42623 or Leave_GN7V-55513 or Leave_GN7V-65505 or Leave_GN7V-65581 or Leave_GN7V-66543 or Leave_GN7V-66916 or Leave_GN7V-46281 or Leave_GN7V-54208 or Leave_GN7V-56050 or Leave_GN7V-58920

1640. Leave_R_ISOCITRATE-DEHYDROGENASE-NAD+-RXN_m
   Leave_NAD + Leave_THREO-DS-ISO-CITRATE → Leave_2-KETOGLUTARATE + Leave_CARBON-DIOXIDE + Leave_NADH  (mitochondrion)
   Genes: Leave_GN7V-46777 or Leave_GN7V-50461 or Leave_GN7V-50577 or Leave_GN7V-53572 or Leave_GN7V-59720 or Leave_GN7V-63534

1641. Leave_R_ARGINASE-RXN_m
   Leave_ARG + Leave_WATER → Leave_L-ORNITHINE + Leave_UREA  (mitochondrion)
   Genes: Leave_GN7V-63421 or Leave_GN7V-54595 or Leave_GN7V-48245 or Leave_GN7V-57759

1642. Leave_R_CITSYN-RXN_m
   Leave_ACETYL-COA + Leave_OXALACETIC_ACID + Leave_WATER → Leave_CIT + Leave_CO-A + Leave_PROTON  (mitochondrion)
   Genes: Leave_GN7V-42225 or Leave_GN7V-43588 or Leave_GN7V-44230 or Leave_GN7V-52388 or Leave_GN7V-58812 or Leave_GN7V-61844

1643. Leave_R_RXN66-3_m
   Leave_ACETALD + Leave_NAD + Leave_WATER → Leave_ACET + Leave_NADH + 2 Leave_PROTON  (mitochondrion)
   Genes: Leave_GN7V-61820 or Leave_GN7V-52123 or Leave_GN7V-51587 or Leave_GN7V-51236 or Leave_GN7V-44597 or Leave_GN7V-60209 or Leave_GN7V-61964 or Leave_GN7V-49137 or Leave_GN7V-43049

1644. Leave_R_SERINE-O-ACETTRAN-RXN_m
   Leave_ACETYL-COA + Leave_SER → Leave_ACETYLSERINE + Leave_CO-A  (mitochondrion)
   Genes: Leave_GN7V-44308 or Leave_GN7V-44907 or Leave_GN7V-51161 or Leave_GN7V-52357 or Leave_GN7V-53129 or Leave_GN7V-54891 or Leave_GN7V-55149 or Leave_GN7V-57443 or Leave_GN7V-62125 or Leave_GN7V-63283 or Leave_GN7V-63617 or Leave_GN7V-63880

1645. Leave_R_ACSERLY-RXN_m
   Leave_ACETYLSERINE + Leave_HS → Leave_ACET + Leave_CYS + Leave_PROTON  (mitochondrion)
   Genes: Leave_GN7V-50667 or Leave_GN7V-42479 or Leave_GN7V-51730 or Leave_GN7V-63511 or Leave_GN7V-57535 or Leave_GN7V-44668 or Leave_GN7V-56155 or Leave_GN7V-49692 or Leave_GN7V-42488 or Leave_GN7V-63010 or Leave_GN7V-52588 or Leave_GN7V-63498 or Leave_GN7V-47216 or Leave_GN7V-42587 or Leave_GN7V-47574 or Leave_GN7V-54571 or Leave_GN7V-56201 or Leave_GN7V-48837 or Leave_GN7V-58988

1646. Leave_R_RXN0-1132_m
   Leave_Enzyme-N6-dihydrolipoyl-L-lysine + Leave_NAD → Leave_Enzyme-N6-lipoyl-L-lysine + Leave_NADH + Leave_PROTON  (mitochondrion)
   Genes: Leave_GN7V-66877

1647. Leave_R_1.5.5.1-RXN_m
   Leave_ETF-Reduced + Leave_Ubiquinones → Leave_ETF-Oxidized + Leave_PROTON + Leave_Ubiquinols  (mitochondrion)
   Genes: Leave_GN7V-65935 or Leave_GN7V-43893

1648. Leave_R_PROLINE-DEHYDROGENASE_m
   Leave_ETF-Oxidized + Leave_PRO → Leave_ETF-Reduced + Leave_L-DELTA1-PYRROLINE_5-CARBOXYLATE  (mitochondrion)

1649. TSR_SER
   Leave_SER → Root_SER  (cytosol)

1650. Root_R_RXN-15125_c
   Root_SER → Root_2-AMINOACRYLATE + Root_PROTON + Root_WATER  (cytosol)
   Genes: Root_GN7V-64301 or Root_GN7V-57026

1651. Root_R_RXN-15124_c
   Root_2-AMINOACRYLATE → Root_CPD-16015  (cytosol)

1652. TRN_SER
   Root_SER → Nodule_MNXM53  (cytosol)

1653. Nodule_R_4.3.1.17-RXN_c
   Nodule_MNXM53 → Nodule_MNXM15 + Nodule_MNXM23  (cytosol)
   Genes: Nodule_GN7V-64301 or Nodule_GN7V-57026

1654. Nodule_R_5.1.1.18-RXN_c
   Nodule_MNXM53 → Nodule_D-SERINE  (cytosol)
   Genes: Nodule_GN7V-57026 or Nodule_GN7V-64301

1655. Nodule_R_DSERDEAM-RXN_c
   Nodule_D-SERINE → Nodule_MNXM15 + Nodule_MNXM23  (cytosol)
   Genes: Nodule_GN7V-57026 or Nodule_GN7V-64301

1656. Nodule_R_RXN-15581_c
   Nodule_D-SERINE → Nodule_2-AMINOACRYLATE + Nodule_MNXM1 + Nodule_MNXM2  (cytosol)
   Genes: Nodule_GN7V-64301 or Nodule_GN7V-57026

1657. Nodule_R_RXN-15125_c
   Nodule_MNXM53 → Nodule_2-AMINOACRYLATE + Nodule_MNXM1 + Nodule_MNXM2  (cytosol)
   Genes: Nodule_GN7V-64301 or Nodule_GN7V-57026

1658. TSR_GLY
   Leave_GLY → Root_GLY  (cytosol)

1659. TSR_THR
   Leave_THR → Root_THR  (cytosol)

1660. TSR_VAL
   Leave_VAL → Root_VAL  (cytosol)

1661. TRN_VAL
   Root_VAL → Nodule_MNXM199  (cytosol)

1662. TSR_ILE
   Leave_ILE → Root_ILE  (cytosol)

1663. TRN_ILE
   Root_ILE → Nodule_MNXM231  (cytosol)

1664. TSR_LEU
   Leave_LEU → Root_LEU  (cytosol)

1665. TRN_LEU
   Root_LEU → Nodule_MNXM140  (cytosol)

1666. TSR_LYS
   Leave_LYS → Root_LYS  (cytosol)

1667. TRN_LYS
   Root_LYS → Nodule_MNXM78  (cytosol)

1668. TSR_HIS
   Leave_HIS → Root_HIS  (cytosol)

1669. Root_R_2PGADEHYDRAT-RXN_p
   Root_2-PG ⇌ Root_PHOSPHO-ENOL-PYRUVATE + Root_WATER  (compartment p)
   Genes: Root_GN7V-67025 or Root_GN7V-44854 or Root_GN7V-46590 or Root_GN7V-47221 or Root_GN7V-49356 or Root_GN7V-49637 or Root_GN7V-50400 or Root_GN7V-51954 or Root_GN7V-52425 or Root_GN7V-54890 or Root_GN7V-55581 or Root_GN7V-62851 or Root_GN7V-64362

1670. Root_R_2.5.1.19-RXN_p
   Root_PHOSPHO-ENOL-PYRUVATE + Root_SHIKIMATE-5P → Root_3-ENOLPYRUVYL-SHIKIMATE-5P + Root_Pi  (compartment p)
   Genes: Root_GN7V-40920 or Root_GN7V-63136

1671. Root_R_CHORISMATE-SYNTHASE-RXN_p
   Root_3-ENOLPYRUVYL-SHIKIMATE-5P → Root_CHORISMATE + Root_Pi  (compartment p)
   Genes: Root_GN7V-44644 or Root_GN7V-61495

1672. Root_R_ANTHRANSYN-RXN_p
   Root_CHORISMATE + Root_GLN → Root_ANTHRANILATE + Root_GLT + Root_PROTON + Root_PYRUVATE  (compartment p)
   Genes: Root_GN7V-45120 or Root_GN7V-56903 or Root_GN7V-56264 or Root_GN7V-48501 or Root_GN7V-54463 or Root_GN7V-60775 or Root_GN7V-64325

1673. Root_R_PRTRANS-RXN_p
   Root_N-5-PHOSPHORIBOSYL-ANTHRANILATE + Root_PPI ⇌ Root_ANTHRANILATE + Root_PRPP  (compartment p)
   Genes: Root_GN7V-65809 or Root_GN7V-50541

1674. Root_R_ATPPHOSPHORIBOSYLTRANS-RXN_p
   Root_ATP + Root_PROTON + Root_PRPP → Root_PHOSPHORIBOSYL-ATP + Root_PPI  (compartment p)
   Genes: Root_GN7V-41204 or Root_GN7V-47971 or Root_GN7V-56717

1675. Root_R_HISTPRATPHYD-RXN_p
   Root_PHOSPHORIBOSYL-ATP + Root_WATER → Root_PHOSPHORIBOSYL-AMP + Root_PPI + 2 Root_PROTON  (compartment p)
   Genes: Root_GN7V-66652 or Root_GN7V-54618

1676. Root_R_HISTCYCLOHYD-RXN_p
   Root_PHOSPHORIBOSYL-AMP + Root_WATER → Root_PHOSPHORIBOSYL-FORMIMINO-AICAR-P  (compartment p)
   Genes: Root_GN7V-66652 or Root_GN7V-54618

1677. Root_R_PRIBFAICARPISOM-RXN_p
   Root_PHOSPHORIBOSYL-FORMIMINO-AICAR-P ⇌ Root_PHOSPHORIBULOSYL-FORMIMINO-AICAR-P  (compartment p)
   Genes: Root_GN7V-46554 or Root_GN7V-53813 or Root_GN7V-63338

1678. Root_R_GLUTAMIDOTRANS-RXN_p
   Root_GLN + Root_PHOSPHORIBULOSYL-FORMIMINO-AICAR-P → Root_AICAR + Root_D-ERYTHRO-IMIDAZOLE-GLYCEROL-P + Root_GLT + Root_PROTON  (compartment p)
   Genes: Root_GN7V-66383 or Root_GN7V-51782 or Root_GN7V-53206 or Root_GN7V-55705 or Root_GN7V-56518 or Root_GN7V-58892

1679. Root_R_AICARTRANSFORM-RXN_p
   Root_10-FORMYL-THF + Root_AICAR → Root_PHOSPHORIBOSYL-FORMAMIDO-CARBOXAMIDE + Root_THF  (compartment p)
   Genes: Root_GN7V-60094 or Root_GN7V-62502

1680. Root_R_IMPCYCLOHYDROLASE-RXN_p
   Root_PHOSPHORIBOSYL-FORMAMIDO-CARBOXAMIDE → Root_IMP + Root_WATER  (compartment p)
   Genes: Root_GN7V-60094 or Root_GN7V-62502

1681. Root_R_ADENYLOSUCCINATE-SYNTHASE-RXN_p
   Root_GTP + Root_IMP + Root_L-ASPARTATE → Root_ADENYLOSUCC + Root_GDP + 2 Root_PROTON + Root_Pi  (compartment p)
   Genes: Root_GN7V-53115 or Root_GN7V-56821 or Root_GN7V-63355

1682. Root_R_AMPSYN-RXN_p
   Root_ADENYLOSUCC → Root_AMP + Root_FUM  (compartment p)
   Genes: Root_GN7V-46458 or Root_GN7V-54955 or Root_GN7V-64295

1683. Root_R_ADENYL-KIN-RXN_p
   Root_AMP + Root_ATP → 2 Root_ADP  (compartment p)
   Genes: Root_GN7V-66511 or Root_GN7V-42186 or Root_GN7V-42576 or Root_GN7V-43034 or Root_GN7V-43101 or Root_GN7V-43222 or Root_GN7V-45076 or Root_GN7V-46322 or Root_GN7V-46627 or Root_GN7V-47378 or Root_GN7V-47649 or Root_GN7V-47889 or Root_GN7V-56104 or Root_GN7V-58443 or Root_GN7V-58456 or Root_GN7V-60018 or Root_GN7V-62314 or Root_GN7V-63430 or Root_GN7V-63706 or Root_GN7V-64152

1684. Root_R_CDPKIN-RXN_p
   Root_ATP + Root_CDP ⇌ Root_ADP + Root_CTP  (compartment p)
   Genes: Root_GN7V-52215 or Root_GN7V-45814 or Root_GN7V-63860 or Root_GN7V-56959

1685. Root_R_GDPKIN-RXN_p
   Root_ATP + Root_GDP ⇌ Root_ADP + Root_GTP  (compartment p)
   Genes: Root_GN7V-52215 or Root_GN7V-56959

1686. Root_R_PEPDEPHOS-RXN_p
   Root_ADP + Root_PHOSPHO-ENOL-PYRUVATE + Root_PROTON → Root_ATP + Root_PYRUVATE  (compartment p)
   Genes: Root_GN7V-61371 or Root_GN7V-45782 or Root_GN7V-57101 or Root_GN7V-60279 or Root_GN7V-62821 or Root_GN7V-56812 or Root_GN7V-44387 or Root_GN7V-55915 or Root_GN7V-61721 or Root_GN7V-49766 or Root_GN7V-59270 or Root_GN7V-43480 or Root_GN7V-49119 or Root_GN7V-61073 or Root_GN7V-53913 or Root_GN7V-48333 or Root_GN7V-42312 or Root_GN7V-60240 or Root_GN7V-54240 or Root_GN7V-53932 or Root_GN7V-44234 or Root_GN7V-47703 or Root_GN7V-59698 or Root_GN7V-47290 or Root_GN7V-62456 or Root_GN7V-41536 or Root_GN7V-53109 or Root_GN7V-52693 or Root_GN7V-46462 or Root_GN7V-66392 or Root_GN7V-66640